Styrene degradation in Thiomicrospira crunogena (strain XCL-2)
Subsystem of Path2Models BMID000000140611, a genome-scale metabolic model of Thiomicrospira crunogena (strain XCL-2). It holds 3 reactions and 1 gene.
The model assigns no subsystems; reactions are grouped by the KEGG pathway of their KEGG reaction, so a group may be only a fragment of its pathway. Arrows are two-way because the pipeline did not curate directions.

reaction | equation | compartment | EC | gene rule | PMID
acrylamide hydro-lyase | H2O + acrylonitrile <=> acrylamide | intracellular | 4.2.1.66, 4.2.1.84 | - | -
R05551 | H2O + acrylamide <=> acrylate + NH4(+) | intracellular | 3.5.1.4, 3.5.1.49 | MetaCyc_GHE8_1842_MONOMER | -
Acrylonitrile aminohydrolase | H(+) + 2 H2O + acrylonitrile <=> H(+) + acrylate + NH4(+) | intracellular | 3.5.5.1, 3.5.5.5, 3.5.5.7 | - | -